dTDP-sibirosamine biosynthesis in an organism or community that the file does not name
Subsystem of B_wexlerae (DriesClose/Validation-PaRMMoSaHN), a genome-scale metabolic model of an organism or community that the file does not name. It holds 3 reactions and 3 genes.

1. dTTP:alpha-D-glucose-1-phosphate thymidylyltransferase, EC 2.7.7.24
   Glucose-1-phosphate + TTP ⇌ PPi + dTDPglucose  (cytosol)
   Genes: KMAKEL_01395

2. dTDPglucose 4,6-hydro-lyase, EC 4.2.1.46
   dTDPglucose → H2O + dTDP-4-oxo-6-deoxy-D-glucose  (cytosol)
   Genes: KMAKEL_01400

3. dTDP-4-dehydro-6-deoxy-D-glucose 3,5-epimerase, EC 5.1.3.13
   dTDP-4-oxo-6-deoxy-D-glucose ⇌ dTDP-4-oxo-L-rhamnose  (cytosol)
   Genes: KMAKEL_05215